De Novo Triacylglycerol Biosynthesis TG(20:4(5Z,8Z,11Z,14Z)/18:0/18:4(6Z,9Z,12Z,15Z)) (SMP0024751, PW025626)

Organism: Homo sapiens
Category: Metabolic

Description
A triglyceride (TG, triacylglycerol, TAG, or triacylglyceride) is an ester derived from glycerol and three fatty acids. Triglycerides are the main constituents of body fat in humans and other animals, as well as vegetable fat. They are also present in the blood to enable the bidirectional transference of adipose fat and blood glucose from the liver, and are a major component of human skin oils. (Wikipedia) De novo biosynthesis of triglycerides is also known as the phosphatidic acid pathway, and it is mainly associated with the liver and adipose tissue. All membrane-localized enzymes are coloured dark green in the image. First, dihydroxyacetone phosphate (or glycerone phosphate) from glycolysis is used by the cytosolic enzyme glycerol-3-phosphate dehydrogenase [NAD(+)] to synthesize sn-glycerol 3-phosphate. Second, the mitochondrial outer membrane enzyme glycerol-3-phosphate acyltransferase esterifies an acyl-group to the sn-1 position of sn-glycerol 3-phosphate to form 1-acyl-sn-glycerol 3-phosphate (lysophosphatidic acid or LPA). The next three steps are localized to the endoplasmic reticulum membrane. The enzyme 1-acyl-sn-glycerol-3-phosphate acyltransferase converts LPA into phosphatidic acid (1,2-diacyl-sn-glycerol 3-phosphate) by esterifying an acyl-group to the sn-2 position of the glycerol backbone. Next, magnesium-dependent phosphatidate phosphatase catalyzes the conversion of phosphatidic acid into diacylglycerol. Last, the enzyme diacylglycerol O-acyltransferase synthesizes triacylglycerol from diacylglycerol and a fatty acyl-CoA.

Proteins
Glycerol-3-phosphate acyltransferase 1, mitochondrial (GPAM, Q9HCL2); Glycerol-3-phosphate dehydrogenase [NAD(+)], cytoplasmic (GPD1, P21695); 1-acyl-sn-glycerol-3-phosphate acyltransferase alpha (AGPAT1, Q99943); Diacylglycerol O-acyltransferase 1 (DGAT1, O75907); Phosphatidate phosphatase LPIN1 (LPIN1, Q14693)

Metabolites
Arachidonyl-CoA; Coenzyme A; DG(20:4(5Z,8Z,11Z,14Z)/18:0/0:0); Dihydroxyacetone phosphate; Glycerol 3-phosphate; Hydrogen Ion; LPA(20:4(5Z,8Z,11Z,14Z)/0:0); NAD; NADH; PA(20:4(5Z,8Z,11Z,14Z)/18:0); Phosphate; Stearidonoyl-CoA; Stearoyl-CoA; TG(20:4(5Z,8Z,11Z,14Z)/18:0/18:4(6Z,9Z,12Z,15Z)); Water

Steps
1. NADH + Dihydroxyacetone phosphate + Hydrogen Ion => NAD + Glycerol 3-phosphate; catalyst: Glycerol-3-phosphate dehydrogenase [NAD(+)], cytoplasmic (GPD1)
2. Arachidonyl-CoA + Glycerol 3-phosphate => Coenzyme A + LPA(20:4(5Z,8Z,11Z,14Z)/0:0); catalyst: Glycerol-3-phosphate acyltransferase 1, mitochondrial (GPAM)
3. Stearoyl-CoA + LPA(20:4(5Z,8Z,11Z,14Z)/0:0) => Coenzyme A + PA(20:4(5Z,8Z,11Z,14Z)/18:0); catalyst: 1-acyl-sn-glycerol-3-phosphate acyltransferase alpha (AGPAT1)
4. Water + PA(20:4(5Z,8Z,11Z,14Z)/18:0) => DG(20:4(5Z,8Z,11Z,14Z)/18:0/0:0) + Phosphate; catalyst: Phosphatidate phosphatase LPIN1 (LPIN1)
5. DG(20:4(5Z,8Z,11Z,14Z)/18:0/0:0) + Stearidonoyl-CoA => Coenzyme A + TG(20:4(5Z,8Z,11Z,14Z)/18:0/18:4(6Z,9Z,12Z,15Z)); catalyst: Diacylglycerol O-acyltransferase 1 (DGAT1)

Linked pathways
Glycolysis via Dihydroxyacetone phosphate

References
PMID 18238778, PMID 21873652, PMID 16214399, PMID 8944226, PMID 24549054, PMID 7772607, PMID 14702039, PMID 17974005